AGORA2 Salmonella enterica subsp enterica serovar Agona str 10 A 05: Lipopolysaccharide biosynthesis
Organism: Salmonella enterica subsp enterica serovar Agona str 10 A 05
30 reactions and 32 genes.

1. 3-deoxy-D-manno-octulosonic-acid 8-phosphate synthease, reversible (KDOPSr), EC 2.5.1.55
   D-Arabinose 5-phosphate + H2O + Phosphoenolpyruvate <-> 3-Deoxy-D-manno-octulosonate 8-phosphate + phosphate  (cytosol)
   Genes: SA10_RS17245
   MetaNetX MNXR3176

2. 3-deoxy-manno-octulosonate-8-phosphatase (KDOPP), EC 3.1.3.45
   H2O + 3-Deoxy-D-manno-octulosonate 8-phosphate -> 3-Deoxy-D-manno-2-octulosonate + phosphate  (cytosol)
   Genes: SA10_RS15355
   MetaNetX MNXR3175

3. 3-deoxy-manno-octulosonate cytidylyltransferase (KDOCT2), EC 2.7.7.38
   CTP + 3-Deoxy-D-manno-2-octulosonate -> CMP-3-deoxy-D-manno-octulosonate + Diphosphate  (cytosol)
   Genes: (WP_000011576.1 or SA10_RS19770) or (SA10_RS26405 or WP_000922422.1)
   MetaNetX MNXR69298

4. 3-deoxy-D-manno-octulosonic acid transferase (CDOSKT), EC 2.4.99.13
   CMP-3-deoxy-D-manno-octulosonate + KDO-lipid IV(A) <-> CMP + H+ + KDO(2)-lipid IV(A)  (cytosol)
   MetaNetX MNXR3620

5. Endotoxin Synthesis (lauroyl transferase) (EDTXS1), EC 2.3.1.-
   Dodecanoyl-ACP (n-C12:0ACP) + KDO(2)-lipid IV(A) -> acyl carrier protein + KDO(2)-lipid IV(A) with laurate  (cytosol)
   Genes: SA10_RS21025 or WP_000163972.1 or SA10_RS17770 or SA10_RS07665
   MetaNetX MNXR37169

6. Endotoxin Synthesis (myristoyl transferase) (EDTXS2), EC 2.3.1.-
   KDO(2)-lipid IV(A) with laurate + Myristoyl-ACP (n-C14:0ACP) -> acyl carrier protein + KDO(2)-lipid (A)  (cytosol)
   Genes: WP_000448398.1
   MetaNetX MNXR26675

7. heptosyltransferase I (LPS core synthesis) (HEPT1), EC 2.4.1.-
   ADP-L-glycero-D-manno-heptose + KDO(2)-lipid (A) -> ADP + H+ + heptosyl-kdo2-lipidA  (cytosol)
   Genes: SA10_RS13770
   MetaNetX MNXR2941

8. heptosyltransferase II (LPS core synthesis) (HEPT2), EC 2.4.1.-
   ADP-L-glycero-D-manno-heptose + heptosyl-kdo2-lipidA -> ADP + H+ + heptosyl-heptosyl-kdo2-lipidA  (cytosol)
   Genes: SA10_RS13775
   MetaNetX MNXR2942

9. LPS heptose kinase I (LPS core synthesis) (HEPK1), EC 2.7.1.166
   ATP + heptosyl-heptosyl-kdo2-lipidA -> ADP + H+ + phospho-heptosyl-heptosyl-kdo2-lipidA  (cytosol)
   Genes: SA10_RS13730
   MetaNetX MNXR69227

10. heptosyltransferase III (LPS core synthesis) (HEPT3), EC 2.4.1.-
   ADP-L-glycero-D-manno-heptose + phospho-heptosyl-heptosyl-kdo2-lipidA -> ADP + H+ + heptosyl-phospho-heptosyl-heptosyl-kdo2-lipidA  (cytosol)
   Genes: SA10_RS13720
   MetaNetX MNXR83108

11. LPS heptose kinase II (LPS core synthesis) (HEPK2), EC 2.7.1.167
   ATP + heptosyl-phospho-heptosyl-heptosyl-kdo2-lipidA -> ADP + H+ + phospho-heptosyl-phospho-heptosyl-heptosyl-kdo2-lipidA  (cytosol)
   Genes: SA10_RS13750
   MetaNetX MNXR69228

12. 3-deoxy-D-manno-octulosonic acid transferase III (LPS core biosynthesis) (MOAT3C), EC 2.4.99.12
   CMP-3-deoxy-D-manno-octulosonate + phospho-heptosyl-phospho-heptosyl-heptosyl-kdo2-lipidA -> CMP + H+ + kdo-phospho-heptosyl-phospho-heptosyl-heptosyl-kdo2-lipidA  (cytosol)
   Genes: SA10_RS13755
   MetaNetX MNXR69478

13. rhamnosyltransferase I (LPS core biosynthesis) (RHAT1), EC 2.4.1.-
   dTDP-L-rhamnose + kdo-phospho-heptosyl-phospho-heptosyl-heptosyl-kdo2-lipidA -> dTDP + H+ + inner core oligosaccharide lipid A (E coli)  (cytosol)
   MetaNetX MNXR94267

14. glucosyltransferase I (LPS core synthesis) (GLCTR1), EC 2.4.1.-
   inner core oligosaccharide lipid A (E coli) + UDPglucose -> glucosyl-inner core oligosaccharide lipid A + H+ + UDP  (cytosol)
   Genes: SA10_RS13725
   MetaNetX MNXR94192

15. galactosyltransferase I (LPS core synthesis) (GALT1), EC 2.4.1.-
   glucosyl-inner core oligosaccharide lipid A + UDPglucose -> galactosyl-glucosyl-inner core oligosaccharide lipid A + H+ + UDP  (cytosol)
   Genes: SA10_RS13735
   MetaNetX MNXR69104

16. glucosyltransferase II (LPS core synthesis) (GLCTR2), EC 2.4.1.-
   galactosyl-glucosyl-inner core oligosaccharide lipid A + UDPglucose -> glucosyl-galactosyl-glucosyl-inner core oligosaccharide lipid A + H+ + UDP  (cytosol)
   MetaNetX MNXR69158

17. glucosyltransferase III (LPS core synthesis) (GLCTR3), EC 2.4.1.-
   glucosyl-galactosyl-glucosyl-inner core oligosaccharide lipid A + UDPglucose -> glucosyl-glucosyl-galactosyl-glucosyl-inner core oligosaccharide lipid A + H+ + UDP  (cytosol)
   MetaNetX MNXR69159

18. heptosyltransferase IV (LPS core synthesis) (HEPT4), EC 2.4.1.56
   ADP-L-glycero-D-manno-heptose + glucosyl-glucosyl-galactosyl-glucosyl-inner core oligosaccharide lipid A -> ADP + core oligosaccharide lipid A + H+  (cytosol)
   Genes: SA10_RS13760
   MetaNetX MNXR83109

19. 3-deoxy-D-manno-octulosonic acid transferase (MOAT), EC 2.4.99.12
   CMP-3-deoxy-D-manno-octulosonate + 2,3,23-Tetrakis(beta-hydroxymyristoyl)-D-glucosaminyl-1,6-beta-D-glucosamine 1,4-bisphosphate -> CMP + H+ + KDO-lipid IV(A)  (cytosol)
   MetaNetX MNXR3619

20. sedoheptulose 7-phosphate isomerase (reversible) (S7PIr), EC 5.3.1.-
   Sedoheptulose 7-phosphate <-> D-Glycero-D-manno-heptose 7-phosphate  (cytosol)
   MetaNetX MNXR19002

21. D-glycero-D-manno-heptose 7-phosphate kinase (GMHEPK), EC 2.7.1.167, 2.7.7.70
   ATP + D-Glycero-D-manno-heptose 7-phosphate -> ADP + D-Glycero-D-manno-heptose 1,7-bisphosphate + H+  (cytosol)
   MetaNetX MNXR58824

22. D-glycero-D-manno-heptose 1,7-bisphosphate phosphatase (GMHEPPA), EC 3.1.3.82, 3.1.3.83
   D-Glycero-D-manno-heptose 1,7-bisphosphate + H2O -> D-Glycero-D-manno-heptose 1-phosphate + phosphate  (cytosol)
   Genes: SA10_RS26280 or WP_000830109.1
   MetaNetX MNXR2786

23. D-glycero-D-manno-hepose 1-phosphate adenyltransferase (GMHEPAT), EC 2.7.1.167, 2.7.7.70
   ATP + D-Glycero-D-manno-heptose 1-phosphate + H+ -> ADP-D-glycero-D-manno-heptose + Diphosphate  (cytosol)
   MetaNetX MNXR74523

24. ADP-D-glycero-D-manno-heptose epimerase (AGMHE), EC 5.1.3.20
   ADP-D-glycero-D-manno-heptose -> ADP-L-glycero-D-manno-heptose  (cytosol)
   Genes: SA10_RS13780
   MetaNetX MNXR74422

25. dTDP-4-dehydrorhamnose reductase, reversible (TDPDRRr), EC 1.1.1.133
   dTDP-4-dehydro-6-deoxy-L-mannose(2-) + H+ + NADPH <-> dTDP-L-rhamnose + NADP+  (cytosol)
   Genes: SA10_RS21835 or SA10_RS21835
   MetaNetX MNXR69950

26. UDP-3-O-acetylglucosamine deacetylase (UHGADA), EC 3.5.1.108
   H2O + UDP-3-O-(3-hydroxytetradecanoyl)-N-acetylglucosamine -> Acetate + UDP-3-O-(3-hydroxytetradecanoyl)-D-glucosamine  (cytosol)
   Genes: SA10_RS11585 or WP_000595487.1
   MetaNetX MNXR56025

27. UDP-3-O-(3-hydroxymyristoyl)glucosamine acyltransferase (U23GAAT), EC 2.3.1.191
   (R)-3-Hydroxytetradecanoyl-[acyl-carrier protein] + UDP-3-O-(3-hydroxytetradecanoyl)-D-glucosamine -> acyl carrier protein + H+ + UDP-2,3-bis(3-hydroxytetradecanoyl)glucosamine  (cytosol)
   Genes: SA10_RS26385
   MetaNetX MNXR38093

28. Lipid A disaccaride synthase (LPADSS), EC 2.4.1.182
   2,3-Bis(3-hydroxytetradecanoyl)-beta-D-glucosaminyl 1-phosphate + UDP-2,3-bis(3-hydroxytetradecanoyl)glucosamine -> H+ + Lipid A Disaccharide + UDP  (cytosol)
   Genes: SA10_RS26370 or WP_000741214.1
   MetaNetX MNXR55674

29. Tetraacyldisaccharide 4kinase (TDSK), EC 2.7.1.130
   ATP + Lipid A Disaccharide -> ADP + H+ + 2,3,23-Tetrakis(beta-hydroxymyristoyl)-D-glucosaminyl-1,6-beta-D-glucosamine 1,4-bisphosphate  (cytosol)
   Genes: SA10_RS19755 or WP_000561696.1
   MetaNetX MNXR5010

30. UDP-sugar hydrolase (USHD), EC 3.6.1.45
   H2O + UDP-2,3-bis(3-hydroxytetradecanoyl)glucosamine -> 2 H+ + 2,3-Bis(3-hydroxytetradecanoyl)-beta-D-glucosaminyl 1-phosphate + UMP  (cytosol)
   Genes: SA10_RS10195
   MetaNetX MNXR5314